# De Novo Triacylglycerol Biosynthesis TG(18:1(11Z)/18:3(9Z,12Z,15Z)/18:3(6Z,9Z,12Z)) (PW172883)

Organism: Rattus norvegicus
Category: Metabolic
Propagated by homology from PW022911

## Description
A triglyceride (TG, triacylglycerol, TAG, or triacylglyceride) is an ester derived from glycerol and three fatty acids. Triglycerides are the main constituents of body fat in humans and other animals, as well as vegetable fat. They are also present in the blood to enable the bidirectional transference of adipose fat and blood glucose from the liver, and are a major component of human skin oils. (Wikipedia) De novo biosynthesis of triglycerides is also known as the phosphatidic acid pathway, and it is mainly associated with the liver and adipose tissue. All membrane-localized enzymes are coloured dark green in the image. First, dihydroxyacetone phosphate (or glycerone phosphate) from glycolysis is used by the cytosolic enzyme glycerol-3-phosphate dehydrogenase [NAD(+)] to synthesize sn-glycerol 3-phosphate. Second, the mitochondrial outer membrane enzyme glycerol-3-phosphate acyltransferase esterifies an acyl-group to the sn-1 position of sn-glycerol 3-phosphate to form 1-acyl-sn-glycerol 3-phosphate (lysophosphatidic acid or LPA). The next three steps are localized to the endoplasmic reticulum membrane. The enzyme 1-acyl-sn-glycerol-3-phosphate acyltransferase converts LPA into phosphatidic acid (1,2-diacyl-sn-glycerol 3-phosphate) by esterifying an acyl-group to the sn-2 position of the glycerol backbone. Next, magnesium-dependent phosphatidate phosphatase catalyzes the conversion of phosphatidic acid into diacylglycerol. Last, the enzyme diacylglycerol O-acyltransferase synthesizes triacylglycerol from diacylglycerol and a fatty acyl-CoA.

## Proteins
Glycerol-3-phosphate dehydrogenase [NAD(+)], cytoplasmic (Gpd1, Q5I0F4)

## Metabolites
cis-Vaccenoyl-CoA; Coenzyme A; DG(18:1(11Z)/18:3(9Z,12Z,15Z)/0:0); Dihydroxyacetone phosphate; Glycerol 3-phosphate; Hydrogen Ion; LysoPA(18:1(11Z)/0:0); NAD; NADH; PA(18:1(11Z)/18:3(9Z,12Z,15Z)); Phosphate; TG(18:1(11Z)/18:3(9Z,12Z,15Z)/18:3(6Z,9Z,12Z)); Water; α-Linolenoyl-CoA; γ-Linolenoyl-CoA

## Reactions among these elements
1. Dihydroxyacetone phosphate + NADH => Glycerol 3-phosphate + NAD; catalysed by Glycerol-3-phosphate dehydrogenase [NAD(+)], cytoplasmic
2. cis-Vaccenoyl-CoA + Glycerol 3-phosphate => Coenzyme A + LysoPA(18:1(11Z)/0:0); catalysed by Glycerol-3-phosphate acyltransferase (Gpat2), glycerol-3-phosphate acyltransferase
3. LysoPA(18:1(11Z)/0:0) + α-Linolenoyl-CoA => Coenzyme A + PA(18:1(11Z)/18:3(9Z,12Z,15Z)); catalysed by 1-Acyl-sn-glycerol-3-phosphate acyltransferase
4. PA(18:1(11Z)/18:3(9Z,12Z,15Z)) + Water => DG(18:1(11Z)/18:3(9Z,12Z,15Z)/0:0) + Phosphate; catalysed by Phosphatidate phosphatase
5. DG(18:1(11Z)/18:3(9Z,12Z,15Z)/0:0) + γ-Linolenoyl-CoA => TG(18:1(11Z)/18:3(9Z,12Z,15Z)/18:3(6Z,9Z,12Z)) + Coenzyme A; catalysed by Diacylglycerol O-acyltransferase